Drug metabolism - other enzymes in Aeromonas veronii (metagenomic species pangenome msp_0368c)
Subsystem of Gut microbiome atlas model msp_0368c, a genome-scale metabolic model of Aeromonas veronii (metagenomic species pangenome msp_0368c). It holds 15 reactions.
The model file names no subsystems; reactions are grouped by the subsystem or pathway that their identifiers have in BiGG, VMH, KEGG or MetaCyc, so a group may be only a fragment of its pathway.

1. S-Adenosyl-L-methionine:thiopurine S-methyltransferase, EC 2.1.1.67
   S-Adenosyl-L-methionine + Thiopurine => S-Adenosyl-homocysteine + H+ + Thiopurine S-methylether  (cytosol)

2. S-adenosyl-L-methionine:6-thioguanosine monophosphate, EC 2.1.1.67
   S-Adenosyl-L-methionine + 6-Thioguanosine monophosphate <=> S-Adenosyl-homocysteine + H+ + 6-Methylthioguanosine monophosphate  (cytosol)

3. 5'-deoxy-5-fluorocytidine aminohydrolase, EC 3.5.4.5
   NH3 + Doxifluridine => H2O + H+ + 5'-Deoxy-5-fluorocytidine  (cytosol)

4. 5'-deoxy-5-fluorouridine:phosphate deoxy-alpha-D-ribosyltransferase, EC 2.4.2.4
   Phosphate + H+ + Doxifluridine <=> 5-FU + 5-Deoxyribose-1-phosphate  (cytosol)

5. 5-fluorouridine:phosphate alpha-D-ribosyltransferase, EC 2.4.2.3
   Ribose 1-phosphate + 5-FU <=> Phosphate + H+ + 5-Fluorouridine  (cytosol)

6. ATP:5-fluorouridine 5'-phosphotransferase, EC 2.7.1.48
   ATP + 5-Fluorouridine <=> ADP + 5-Fluorouridine monophosphate  (cytosol)

7. 5-fluorodeoxyuridine:phosphate deoxy-alpha-D-ribosyltransferase, EC 2.4.2.4
   deoxyribose-1-phosphate + 5-FU <=> Phosphate + H+ + Floxuridine  (cytosol)

8. ATP:5-fluorodeoxyuridine 5'-phosphotransferase, EC 2.7.1.21
   ATP + Floxuridine => ADP + 5-Fluorodeoxyuridine monophosphate  (cytosol)

9. 5-fluorouridine monophosphate:diphosphate, EC 2.4.2.10
   PRPP + 5-FU => PPi + 5-Fluorouridine monophosphate  (cytosol)

10. 6-thioinosine 5'-monophosphate:diphosphate, EC 2.4.2.8
   PRPP + Mercaptopurine <=> PPi + 6-Thioinosine 5'-monophosphate  (cytosol)

11. S-adenosyl-L-methionine:6-thioinosine 5'-monophosphate, EC 2.1.1.67
   S-Adenosyl-L-methionine + 6-Thioinosine 5'-monophosphate => S-Adenosyl-homocysteine + H+ + 6-Methylthioinosine-5'-monophosphate  (cytosol)

12. 6-thioinosine 5'-monophosphate:NAD+ oxidoreductase, EC 1.1.1.205
   H2O + NAD + 6-Thioinosine 5'-monophosphate <=> NADH + H+ + 6-Thioxanthine 5'-monophosphate  (cytosol)

13. 6-methylthiopurine 5'-monophosphate ribonucleotide:diphosphate, EC 2.4.2.8
   PRPP + 6-Methylmercaptopurine => PPi + 6-Methylthioinosine-5'-monophosphate  (cytosol)

14. 6-thioguanosine monophosphate:diphosphate, EC 2.4.2.8
   PRPP + Thioguanine <=> PPi + 6-Thioguanosine monophosphate  (cytosol)

15. 6-thioxanthine 5'-monophosphate:L-glutamine amido-ligase, EC 6.3.5.2
   PPi + AMP + L-Glutamate + H+ + 6-Thioguanosine monophosphate => H2O + ATP + L-Glutamine + 6-Thioxanthine 5'-monophosphate  (cytosol)